One subsystem of AGORA2 Actinobacillus pleuropneumoniae serovar 2 str 4226, a genome-scale metabolic model of Actinobacillus pleuropneumoniae serovar 2 str 4226, version 2.01: 4 reactions and 1 gene.

- CMP-N-acetyl-beta-neuraminate(2-) + ganglioside GM1 ⇌ CMP + GD1b + H+ in the cytosol. GD1b synthase, encoded by APP2_RS03080.
- N-Acetyl-D-galactosaminyl-1,4-beta-N-acetylneuraminyl-2,3-alpha-D- galactosyl-1,4-beta-D-glucosylceramide + CMP-N-acetyl-beta-neuraminate(2-) ⇌ CMP + GD2 + H+ in the cytosol. GD2 synthase, encoded by APP2_RS03080.
- CMP-N-acetyl-beta-neuraminate(2-) + GT1a ⇌ CMP + GQ1 + H+ in the cytosol. GQ1 synthase, encoded by APP2_RS03080.
- CMP-N-acetyl-beta-neuraminate(2-) + N-acetylneuraminosyl-D-galactosyl-N-acetyl-D-galactosaminyl-(N-acetylneuraminosyl)-D-galactosyl-D-glucosylceramide dianion ⇌ CMP + GT1b + H+ in the cytosol. GT1b synthase, encoded by APP2_RS03080.

Subsystem: O-glycan degradation